Pathway: Sulfur cycle - Spiribacter curvatus
KEGG pathway spiu01320
Organism: Spiribacter curvatus (Prokaryotes > Bacteria > other Gammaproteobacteria > Spiribacter)
Projected from a reference pathway through KEGG orthologs, so not all of it need apply to this organism.
Class: Pathway map

[Reactions]
Sulfate => Adenylyl sulfate. ATP + Sulfate <=> Diphosphate + Adenylyl sulfate (R00529, EC 2.7.7.4). Catalysed by sulfate adenylyltransferase: SPICUR_08140.
Sulfite => Hydrogen sulfide. Hydrogen sulfide + 3 NADP+ + 3 H2O <=> Sulfite + 3 NADPH + 3 H+ (R00858, EC 1.8.1.2). Catalysed by sulfite reductase (NADPH) flavoprotein alpha-component: SPICUR_05365.
Thiosulfate => Tetrathionate. 2 Thiosulfate + 2 Ferricytochrome c <=> Tetrathionate + 2 Ferrocytochrome c (R00029, EC 1.8.2.2). Catalysed by thiosulfate dehydrogenase: SPICUR_08570.
